Generated by homology with MetaCyc database (JunGeng/Microbiota-D3): glycogen degradation I
Organism: an organism or community that the file does not name
4 reactions and 5 genes.

1. phosphoglucomutase;alpha-phosphoglucomutase (PHOSPHOGLUCMUT-RXN), EC 5.4.2.2
   alpha-D-glucopyranose 1-phosphate ⇌ D-glucose-6-phosphate  (system)
   Genes: WP_024853845.1

2. glucokinase;alpha-D-glucopyranose 6-kinase;ATP:D-glucose 6-phosphotransferase;hexokinase (GLUCOKIN-RXN), EC 2.7.1.1, 2.7.1.2
   ATP + D-Glucose → ADP + D-glucose-6-phosphate + H+  (system)
   Genes: WP_004843625.1 or WP_024854381.1

3. maltodextrin glucosidase (RXN0-5183), EC 3.2.1.20
   maltotriose + H2O → D-Glucose + Maltose  (system)
   Genes: WP_024853852.1

4. amylomaltase;maltotriose alpha-1,4-glucanotransferase;maltotriose 4-alpha-glucanotransferase;maltotriose alpha-1,4-D-glucanotransferase (AMYLOMALT-RXN), EC 2.4.1.25
   D-Glucose + maltotetraose ⇌ Maltose + maltotriose  (system)
   Genes: WP_024854113.1